Lactobacillus plantarum strain Nizo2806 (Tjmoutinho/Lactobacillus): Geraniol degradation
Organism: Lactiplantibacillus plantarum
3 reactions and 1 gene.
The model file names no subsystems; reactions are grouped by the subsystem or pathway that their identifiers have in BiGG, VMH, KEGG or MetaCyc, so a group may be only a fragment of its pathway.

- H2O + NAD + Geranial ⇌ NADH + 2 H+ + Geranic acid in the cytosol. rxn07875 (EC 1.2.1.-, 1.2.1.86), encoded by 1590_._218_._peg_._2154.
- H2O + NAD + (R)-(+)-Citronellal ⇌ NADH + 2 H+ + Citronellate in the cytosol. rxn07876 (EC 1.2.1.-), encoded by 1590_._218_._peg_._2154.
- H2O + NAD + (S)-(-)-Citronellal ⇌ NADH + 2 H+ + Citronellate in the cytosol. rxn07885 (EC 1.2.1.-), encoded by 1590_._218_._peg_._2154.